Cardiolipin Biosynthesis CL(18:0/20:4(5Z,8Z,11Z,14Z)/18:4(6Z,9Z,12Z,15Z)/20:2(11Z,14Z)) (SMP0249805)

Organism: Homo sapiens
Category: Metabolite Pathway / Metabolic

Description:
Cardiolipin (CL) is an important component of the inner mitochondrial membrane where it constitutes about 20% of the total lipid composition. It is essential for the optimal function of numerous enzymes that are involved in mitochondrial energy metabolism (Wikipedia). Cardiolipin biosynthesis occurs mainly in the mitochondria, but there also exists an alternative synthesis route for CDP-diacylglycerol that takes place in the endoplasmic reticulum. This second route may supplement this pathway. All membrane-localized enzymes are coloured dark green in the image. First, dihydroxyacetone phosphate (or glycerone phosphate) from glycolysis is used by the cytosolic enzyme glycerol-3-phosphate dehydrogenase [NAD(+)] to synthesize sn-glycerol 3-phosphate. Second, the mitochondrial outer membrane enzyme glycerol-3-phosphate acyltransferase esterifies an acyl-group to the sn-1 position of sn-glycerol 3-phosphate to form 1-acyl-sn-glycerol 3-phosphate (lysophosphatidic acid or LPA). Third, the enzyme 1-acyl-sn-glycerol-3-phosphate acyltransferase converts LPA into phosphatidic acid (PA or 1,2-diacyl-sn-glycerol 3-phosphate) by esterifying an acyl-group to the sn-2 position of the glycerol backbone. PA is then transferred to the inner mitochondrial membrane to continue cardiolipin synthesis. Fourth, magnesium-dependent phosphatidate cytidylyltransferase catalyzes the conversion of PA into CDP-diacylglycerol. Fifth, CDP-diacylglycerol--glycerol-3-phosphate 3-phosphatidyltransferase synthesizes phosphatidylglycerophosphate (PGP). Sixth, phosphatidylglycerophosphatase and protein-tyrosine phosphatase dephosphorylates PGP to form phosphatidylglycerol (PG). Last, cardiolipin synthase catalyzes the synthesis of cardiolipin by transferring a phosphatidyl group from a second CDP-diacylglycerol to PG. It requires a divalent metal cation cofactor.

Reactions among these elements:
1. Dihydroxyacetone phosphate + NADH => Glycerol 3-phosphate + NAD; enzyme: Glycerol-3-phosphate dehydrogenase [NAD(+)], cytoplasmic (GPD1)
2. LysoPA(18:0/0:0) + Arachidonyl-CoA => PA(18:0/20:4(5Z,8Z,11Z,14Z)) + Coenzyme A; enzyme: 1-Acyl-sn-glycerol-3-phosphate acyltransferase epsilon (AGPAT5)
3. Cytidine triphosphate + PA(18:0/20:4(5Z,8Z,11Z,14Z)) => Pyrophosphate + CDP-DG(18:0/20:4(5Z,8Z,11Z,14Z)); enzyme: Phosphatidate cytidylyltransferase 2 (CDS2)
4. CDP-DG(18:0/20:4(5Z,8Z,11Z,14Z)) + Glycerol 3-phosphate => PGP(18:0/20:4(5Z,8Z,11Z,14Z)) + Cytidine monophosphate; enzyme: CDP-diacylglycerol--glycerol-3-phosphate 3-phosphatidyltransferase, mitochondrial (PGS1)

Proteins:
Glycerol-3-phosphate dehydrogenase [NAD(+)], cytoplasmic (GPD1, P21695); 1-Acyl-sn-glycerol-3-phosphate acyltransferase epsilon (AGPAT5, Q9NUQ2); Phosphatidate cytidylyltransferase 2 (CDS2, O95674); CDP-diacylglycerol--glycerol-3-phosphate 3-phosphatidyltransferase, mitochondrial (PGS1, Q32NB8); Phosphatidylglycerophosphatase and protein-tyrosine phosphatase 1 (PTPMT1, Q8WUK0); Cardiolipin synthase (CRLS1, Q9UJA2); Glycerol-3-phosphate acyltransferase

Genes in the diagram:
GPAM

Metabolites:
Arachidonyl-CoA; CDP-DG(18:0/20:4(5Z,8Z,11Z,14Z)); Coenzyme A; Cytidine monophosphate; Cytidine triphosphate; Dihydroxyacetone phosphate; Glycerol 3-phosphate; Heptadecanoyl-CoA; Hydrogen Ion; LysoPA(18:0/0:0); NAD; NADH; PA(18:0/20:4(5Z,8Z,11Z,14Z)); PG(16:0/16:0); PGP(18:0/20:4(5Z,8Z,11Z,14Z)); Phosphate; Pyrophosphate; Water

References:
PMID 16678169, PMID 21173190, PMID 22409430, PMID 16460752, PMID 24549054, PMID 7772607, PMID 14702039, PMID 17974005